Pathway: Fatty acid metabolism - Pandoraea oxalativorans
KEGG pathway pox01212
Organism: Pandoraea oxalativorans (Prokaryotes > Bacteria > Betaproteobacteria > Pandoraea)
Projected from a reference pathway through KEGG orthologs, so not all of it need apply to this organism.
Class: Pathway map

## Fatty acid biosynthesis, elongation (module M00083, complete in this genome)
1) Acetyl-[acyl-carrier protein] + Malonyl-[acyl-carrier protein] => Acetoacetyl-[acp]. Acetyl-[acyl-carrier protein] + Malonyl-[acyl-carrier protein] <=> Acetoacetyl-[acp] + CO2 + Acyl-carrier protein (R04355, EC 2.3.1.179, 2.3.1.41). Catalysed by 3-oxoacyl-[acyl-carrier-protein] synthase I: MB84_18265; 3-oxoacyl-[acyl-carrier-protein] synthase II: MB84_00130, MB84_18280.
2) Acetoacetyl-[acp] => (3R)-3-Hydroxybutanoyl-[acyl-carrier protein]. (3R)-3-Hydroxybutanoyl-[acyl-carrier protein] + NADP+ <=> Acetoacetyl-[acp] + NADPH + H+ (R04533, EC 1.1.1.100). Catalysed by 3-oxoacyl-[acyl-carrier protein] reductase: fabG (MB84_00140), MB84_07950, fabG (MB84_11095), MB84_14725, MB84_16725, MB84_18275, MB84_18460, MB84_20515, MB84_22210, MB84_23510, MB84_24110.
3) (3R)-3-Hydroxybutanoyl-[acyl-carrier protein] => But-2-enoyl-[acyl-carrier protein]. (3R)-3-Hydroxybutanoyl-[acyl-carrier protein] <=> But-2-enoyl-[acyl-carrier protein] + H2O (R04428, EC 4.2.1.59). Catalysed by 3-hydroxyacyl-[acyl-carrier-protein] dehydratase: MB84_15480.
4) But-2-enoyl-[acyl-carrier protein] => Butyryl-[acp]. Butyryl-[acp] + NAD+ <=> But-2-enoyl-[acyl-carrier protein] + NADH + H+ (R04429, EC 1.3.1.9). Catalysed by enoyl-[acyl-carrier protein] reductase / trans-2-enoyl-CoA reductase (NAD+): MB84_22565; enoyl-[acyl-carrier protein] reductase II: MB84_08595.
5) Butyryl-[acp] + Malonyl-[acyl-carrier protein] => 3-Oxohexanoyl-[acp]. Butyryl-[acp] + Malonyl-[acyl-carrier protein] <=> 3-Oxohexanoyl-[acp] + CO2 + Acyl-carrier protein (R04952, EC 2.3.1.179, 2.3.1.41). Catalysed by 3-oxoacyl-[acyl-carrier-protein] synthase I: MB84_18265; 3-oxoacyl-[acyl-carrier-protein] synthase II: MB84_00130, MB84_18280.
6) 3-Oxohexanoyl-[acp] => (3R)-3-Hydroxyhexanoyl-[acyl-carrier protein]. (3R)-3-Hydroxyhexanoyl-[acyl-carrier protein] + NADP+ <=> 3-Oxohexanoyl-[acp] + NADPH + H+ (R04953, EC 1.1.1.100). Catalysed by 3-oxoacyl-[acyl-carrier protein] reductase: fabG, MB84_07950, MB84_14725, MB84_16725, MB84_18275, MB84_18460, MB84_20515, MB84_22210, MB84_23510, MB84_24110.
7) (3R)-3-Hydroxyhexanoyl-[acyl-carrier protein] => trans-Hex-2-enoyl-[acp]. (3R)-3-Hydroxyhexanoyl-[acyl-carrier protein] <=> trans-Hex-2-enoyl-[acp] + H2O (R04954, EC 4.2.1.59). Catalysed by 3-hydroxyacyl-[acyl-carrier-protein] dehydratase: MB84_15480.
8) trans-Hex-2-enoyl-[acp] => Hexanoyl-[acp]. Hexanoyl-[acp] + NAD+ <=> trans-Hex-2-enoyl-[acp] + NADH + H+ (R04955, EC 1.3.1.9). Catalysed by enoyl-[acyl-carrier protein] reductase / trans-2-enoyl-CoA reductase (NAD+): MB84_22565; enoyl-[acyl-carrier protein] reductase II: MB84_08595.
9) Hexanoyl-[acp] + Malonyl-[acyl-carrier protein] => 3-Oxooctanoyl-[acp]. Hexanoyl-[acp] + Malonyl-[acyl-carrier protein] <=> 3-Oxooctanoyl-[acp] + CO2 + Acyl-carrier protein (R04957, EC 2.3.1.179, 2.3.1.41). Catalysed by 3-oxoacyl-[acyl-carrier-protein] synthase I: MB84_18265; 3-oxoacyl-[acyl-carrier-protein] synthase II: MB84_00130, MB84_18280.
10) 3-Oxooctanoyl-[acp] => (3R)-3-Hydroxyoctanoyl-[acyl-carrier protein]. (3R)-3-Hydroxyoctanoyl-[acyl-carrier protein] + NADP+ <=> 3-Oxooctanoyl-[acp] + NADPH + H+ (R04536, EC 1.1.1.100). Catalysed by 3-oxoacyl-[acyl-carrier protein] reductase: fabG, MB84_07950, MB84_14725, MB84_16725, MB84_18275, MB84_18460, MB84_20515, MB84_22210, MB84_23510, MB84_24110.
11) (3R)-3-Hydroxyoctanoyl-[acyl-carrier protein] => trans-Oct-2-enoyl-[acp]. (3R)-3-Hydroxyoctanoyl-[acyl-carrier protein] <=> trans-Oct-2-enoyl-[acp] + H2O (R04537, EC 4.2.1.59). Catalysed by 3-hydroxyacyl-[acyl-carrier-protein] dehydratase: MB84_15480.
12) trans-Oct-2-enoyl-[acp] => Octanoyl-[acp]. Octanoyl-[acp] + NAD+ <=> trans-Oct-2-enoyl-[acp] + NADH + H+ (R04958, EC 1.3.1.9). Catalysed by enoyl-[acyl-carrier protein] reductase / trans-2-enoyl-CoA reductase (NAD+): MB84_22565; enoyl-[acyl-carrier protein] reductase II: MB84_08595.
13) Octanoyl-[acp] + Malonyl-[acyl-carrier protein] => 3-Oxodecanoyl-[acp]. Octanoyl-[acp] + Malonyl-[acyl-carrier protein] <=> 3-Oxodecanoyl-[acp] + CO2 + Acyl-carrier protein (R04960, EC 2.3.1.179, 2.3.1.41). Catalysed by 3-oxoacyl-[acyl-carrier-protein] synthase I: MB84_18265; 3-oxoacyl-[acyl-carrier-protein] synthase II: MB84_00130, MB84_18280.
14) 3-Oxodecanoyl-[acp] => (3R)-3-Hydroxydecanoyl-[acyl-carrier protein]. (3R)-3-Hydroxydecanoyl-[acyl-carrier protein] + NADP+ <=> 3-Oxodecanoyl-[acp] + NADPH (R04534, EC 1.1.1.100). Catalysed by 3-oxoacyl-[acyl-carrier protein] reductase: fabG, MB84_07950, MB84_14725, MB84_16725, MB84_18275, MB84_18460, MB84_20515, MB84_22210, MB84_23510, MB84_24110.
15) (3R)-3-Hydroxydecanoyl-[acyl-carrier protein] => trans-Dec-2-enoyl-[acp]. (3R)-3-Hydroxydecanoyl-[acyl-carrier protein] <=> trans-Dec-2-enoyl-[acp] + H2O (R04535, EC 4.2.1.59). Catalysed by 3-hydroxyacyl-[acyl-carrier-protein] dehydratase: MB84_15480.
16) trans-Dec-2-enoyl-[acp] => Decanoyl-[acp]. Decanoyl-[acp] + NAD+ <=> trans-Dec-2-enoyl-[acp] + NADH + H+ (R04961, EC 1.3.1.9). Catalysed by enoyl-[acyl-carrier protein] reductase / trans-2-enoyl-CoA reductase (NAD+): MB84_22565; enoyl-[acyl-carrier protein] reductase II: MB84_08595.
17) Decanoyl-[acp] + Malonyl-[acyl-carrier protein] => 3-Oxododecanoyl-[acp]. Decanoyl-[acp] + Malonyl-[acyl-carrier protein] <=> 3-Oxododecanoyl-[acp] + CO2 + Acyl-carrier protein (R04963, EC 2.3.1.179, 2.3.1.41). Catalysed by 3-oxoacyl-[acyl-carrier-protein] synthase I: MB84_18265; 3-oxoacyl-[acyl-carrier-protein] synthase II: MB84_00130, MB84_18280.
18) 3-Oxododecanoyl-[acp] => (3R)-3-Hydroxydodecanoyl-[acyl-carrier protein]. (3R)-3-Hydroxydodecanoyl-[acyl-carrier protein] + NADP+ <=> 3-Oxododecanoyl-[acp] + NADPH + H+ (R04964, EC 1.1.1.100). Catalysed by 3-oxoacyl-[acyl-carrier protein] reductase: fabG, MB84_07950, MB84_14725, MB84_16725, MB84_18275, MB84_18460, MB84_20515, MB84_22210, MB84_23510, MB84_24110.
19) (3R)-3-Hydroxydodecanoyl-[acyl-carrier protein] => trans-Dodec-2-enoyl-[acp]. (3R)-3-Hydroxydodecanoyl-[acyl-carrier protein] <=> trans-Dodec-2-enoyl-[acp] + H2O (R04965, EC 4.2.1.59). Catalysed by 3-hydroxyacyl-[acyl-carrier-protein] dehydratase: MB84_15480.
20) trans-Dodec-2-enoyl-[acp] => Dodecanoyl-[acyl-carrier protein]. Dodecanoyl-[acyl-carrier protein] + NAD+ <=> trans-Dodec-2-enoyl-[acp] + NADH + H+ (R04724, EC 1.3.1.9). Catalysed by enoyl-[acyl-carrier protein] reductase / trans-2-enoyl-CoA reductase (NAD+): MB84_22565; enoyl-[acyl-carrier protein] reductase II: MB84_08595.
21) Dodecanoyl-[acyl-carrier protein] + Malonyl-[acyl-carrier protein] => 3-Oxotetradecanoyl-[acp]. Dodecanoyl-[acyl-carrier protein] + Malonyl-[acyl-carrier protein] <=> 3-Oxotetradecanoyl-[acp] + CO2 + Acyl-carrier protein (R04726, EC 2.3.1.179, 2.3.1.41). Catalysed by 3-oxoacyl-[acyl-carrier-protein] synthase I: MB84_18265; 3-oxoacyl-[acyl-carrier-protein] synthase II: MB84_00130, MB84_18280.
22) 3-Oxotetradecanoyl-[acp] => (3R)-3-Hydroxytetradecanoyl-[acyl-carrier protein]. (3R)-3-Hydroxytetradecanoyl-[acyl-carrier protein] + NADP+ <=> 3-Oxotetradecanoyl-[acp] + NADPH + H+ (R04566, EC 1.1.1.100). Catalysed by 3-oxoacyl-[acyl-carrier protein] reductase: fabG, MB84_07950, MB84_14725, MB84_16725, MB84_18275, MB84_18460, MB84_20515, MB84_22210, MB84_23510, MB84_24110.
23) (3R)-3-Hydroxytetradecanoyl-[acyl-carrier protein] => trans-Tetradec-2-enoyl-[acp]. (3R)-3-Hydroxytetradecanoyl-[acyl-carrier protein] <=> trans-Tetradec-2-enoyl-[acp] + H2O (R04568, EC 4.2.1.59). Catalysed by 3-hydroxyacyl-[acyl-carrier-protein] dehydratase: MB84_15480.
24) trans-Tetradec-2-enoyl-[acp] => Tetradecanoyl-[acp]. Tetradecanoyl-[acp] + NAD+ <=> trans-Tetradec-2-enoyl-[acp] + NADH + H+ (R04966, EC 1.3.1.9). Catalysed by enoyl-[acyl-carrier protein] reductase / trans-2-enoyl-CoA reductase (NAD+): MB84_22565; enoyl-[acyl-carrier protein] reductase II: MB84_08595.
25) Tetradecanoyl-[acp] + Malonyl-[acyl-carrier protein] => 3-Oxohexadecanoyl-[acp]. Tetradecanoyl-[acp] + Malonyl-[acyl-carrier protein] <=> 3-Oxohexadecanoyl-[acp] + CO2 + Acyl-carrier protein (R04968, EC 2.3.1.179, 2.3.1.41). Catalysed by 3-oxoacyl-[acyl-carrier-protein] synthase I: MB84_18265; 3-oxoacyl-[acyl-carrier-protein] synthase II: MB84_00130, MB84_18280.
26) 3-Oxohexadecanoyl-[acp] => (3R)-3-Hydroxypalmitoyl-[acyl-carrier protein]. (3R)-3-Hydroxypalmitoyl-[acyl-carrier protein] + NADP+ <=> 3-Oxohexadecanoyl-[acp] + NADPH + H+ (R04543, EC 1.1.1.100). Catalysed by 3-oxoacyl-[acyl-carrier protein] reductase: fabG, MB84_07950, MB84_14725, MB84_16725, MB84_18275, MB84_18460, MB84_20515, MB84_22210, MB84_23510, MB84_24110.
27) (3R)-3-Hydroxypalmitoyl-[acyl-carrier protein] => trans-Hexadec-2-enoyl-[acp]. (3R)-3-Hydroxypalmitoyl-[acyl-carrier protein] <=> trans-Hexadec-2-enoyl-[acp] + H2O (R04544, EC 4.2.1.59). Catalysed by 3-hydroxyacyl-[acyl-carrier-protein] dehydratase: MB84_15480.
28) trans-Hexadec-2-enoyl-[acp] => Hexadecanoyl-[acp]. Hexadecanoyl-[acp] + NAD+ <=> trans-Hexadec-2-enoyl-[acp] + NADH + H+ (R04969, EC 1.3.1.9). Catalysed by enoyl-[acyl-carrier protein] reductase / trans-2-enoyl-CoA reductase (NAD+): MB84_22565; enoyl-[acyl-carrier protein] reductase II: MB84_08595.

## beta-Oxidation (module M00087, complete in this genome)
1) Palmitoyl-CoA => trans-Hexadec-2-enoyl-CoA. Palmitoyl-CoA + FAD <=> trans-Hexadec-2-enoyl-CoA + FADH2 (R01279, EC 1.3.8.7, 1.3.99.-). Catalysed by acyl-CoA dehydrogenase: MB84_13620, MB84_21360; acyl-CoA dehydrogenase: MB84_18455.
2) trans-Hexadec-2-enoyl-CoA <=> (S)-3-Hydroxyhexadecanoyl-CoA. (S)-3-Hydroxyhexadecanoyl-CoA <=> trans-Hexadec-2-enoyl-CoA + H2O (R04738, EC 4.2.1.17). Catalysed by enoyl-CoA hydratase: MB84_01765.
3) (S)-3-Hydroxyhexadecanoyl-CoA <=> 3-Oxopalmitoyl-CoA. (S)-3-Hydroxyhexadecanoyl-CoA + NAD+ <=> 3-Oxopalmitoyl-CoA + NADH + H+ (R04737, EC 1.1.1.35). Catalysed by 3-hydroxyacyl-CoA dehydrogenase: MB84_08845, MB84_18315.
4) 3-Oxopalmitoyl-CoA <=> Tetradecanoyl-CoA + Acetyl-CoA. Tetradecanoyl-CoA + Acetyl-CoA <=> CoA + 3-Oxopalmitoyl-CoA (R03991, EC 2.3.1.16). Catalysed by acetyl-CoA acyltransferase: MB84_08850, MB84_16670.
5) Tetradecanoyl-CoA => trans-Tetradec-2-enoyl-CoA. Tetradecanoyl-CoA + FAD <=> trans-Tetradec-2-enoyl-CoA + FADH2 (R03990, EC 1.3.8.7, 1.3.99.-). Catalysed by acyl-CoA dehydrogenase: MB84_13620, MB84_21360; acyl-CoA dehydrogenase: MB84_18455.
6) trans-Tetradec-2-enoyl-CoA <=> (S)-3-Hydroxytetradecanoyl-CoA. (S)-3-Hydroxytetradecanoyl-CoA <=> trans-Tetradec-2-enoyl-CoA + H2O (R04740, EC 4.2.1.17). Catalysed by enoyl-CoA hydratase: MB84_01765.
7) (S)-3-Hydroxytetradecanoyl-CoA <=> 3-Oxotetradecanoyl-CoA. (S)-3-Hydroxytetradecanoyl-CoA + NAD+ <=> 3-Oxotetradecanoyl-CoA + NADH (R04739, EC 1.1.1.35). Catalysed by 3-hydroxyacyl-CoA dehydrogenase: MB84_08845, MB84_18315.
8) 3-Oxotetradecanoyl-CoA <=> Lauroyl-CoA + Acetyl-CoA. Lauroyl-CoA + Acetyl-CoA <=> CoA + 3-Oxotetradecanoyl-CoA (R03858, EC 2.3.1.16). Catalysed by acetyl-CoA acyltransferase: MB84_08850, MB84_16670.
9) Lauroyl-CoA => 2-trans-Dodecenoyl-CoA. Lauroyl-CoA + FAD <=> 2-trans-Dodecenoyl-CoA + FADH2 (R03857, EC 1.3.8.7, 1.3.99.-). Catalysed by acyl-CoA dehydrogenase: MB84_13620, MB84_21360; acyl-CoA dehydrogenase: MB84_18455.
10) 2-trans-Dodecenoyl-CoA <=> (S)-3-Hydroxydodecanoyl-CoA. (S)-3-Hydroxydodecanoyl-CoA <=> 2-trans-Dodecenoyl-CoA + H2O (R04170, EC 4.2.1.17). Catalysed by enoyl-CoA hydratase: MB84_01765.
11) (S)-3-Hydroxydodecanoyl-CoA <=> 3-Oxododecanoyl-CoA. (S)-3-Hydroxydodecanoyl-CoA + NAD+ <=> 3-Oxododecanoyl-CoA + NADH + H+ (R04741, EC 1.1.1.35). Catalysed by 3-hydroxyacyl-CoA dehydrogenase: MB84_08845, MB84_18315.
12) 3-Oxododecanoyl-CoA <=> Decanoyl-CoA + Acetyl-CoA. Decanoyl-CoA + Acetyl-CoA <=> CoA + 3-Oxododecanoyl-CoA (R04742, EC 2.3.1.16). Catalysed by acetyl-CoA acyltransferase: MB84_08850, MB84_16670.
13) Decanoyl-CoA => trans-Dec-2-enoyl-CoA. Decanoyl-CoA + FAD <=> trans-Dec-2-enoyl-CoA + FADH2 (R04754, EC 1.3.8.7, 1.3.99.-). Catalysed by acyl-CoA dehydrogenase: MB84_13620, MB84_21360; acyl-CoA dehydrogenase: MB84_18455.
14) trans-Dec-2-enoyl-CoA <=> (S)-Hydroxydecanoyl-CoA. (S)-Hydroxydecanoyl-CoA <=> trans-Dec-2-enoyl-CoA + H2O (R04744, EC 4.2.1.17). Catalysed by enoyl-CoA hydratase: MB84_01765.
15) (S)-Hydroxydecanoyl-CoA <=> 3-Oxodecanoyl-CoA. (S)-Hydroxydecanoyl-CoA + NAD+ <=> 3-Oxodecanoyl-CoA + NADH + H+ (R04743, EC 1.1.1.35). Catalysed by 3-hydroxyacyl-CoA dehydrogenase: MB84_08845, MB84_18315.
16) 3-Oxodecanoyl-CoA <=> Octanoyl-CoA + Acetyl-CoA. Octanoyl-CoA + Acetyl-CoA <=> CoA + 3-Oxodecanoyl-CoA (R03778, EC 2.3.1.16). Catalysed by acetyl-CoA acyltransferase: MB84_08850, MB84_16670.
17) Octanoyl-CoA => trans-Oct-2-enoyl-CoA. Octanoyl-CoA + FAD <=> trans-Oct-2-enoyl-CoA + FADH2 (R03777, EC 1.3.8.7, 1.3.99.-). Catalysed by acyl-CoA dehydrogenase: MB84_13620, MB84_21360; acyl-CoA dehydrogenase: MB84_18455.
18) trans-Oct-2-enoyl-CoA <=> (S)-3-Hydroxyoctanoyl-CoA. (S)-3-Hydroxyoctanoyl-CoA <=> trans-Oct-2-enoyl-CoA + H2O (R04746, EC 4.2.1.17). Catalysed by enoyl-CoA hydratase: MB84_01765.
19) (S)-3-Hydroxyoctanoyl-CoA <=> 3-Oxooctanoyl-CoA. (S)-3-Hydroxyoctanoyl-CoA + NAD+ <=> 3-Oxooctanoyl-CoA + NADH + H+ (R04745, EC 1.1.1.35). Catalysed by 3-hydroxyacyl-CoA dehydrogenase: MB84_08845, MB84_18315.
20) 3-Oxooctanoyl-CoA <=> Hexanoyl-CoA + Acetyl-CoA. Hexanoyl-CoA + Acetyl-CoA <=> CoA + 3-Oxooctanoyl-CoA (R04747, EC 2.3.1.16). Catalysed by acetyl-CoA acyltransferase: MB84_08850, MB84_16670.
21) Hexanoyl-CoA => trans-Hex-2-enoyl-CoA. Hexanoyl-CoA + FAD <=> trans-Hex-2-enoyl-CoA + FADH2 (R04751, EC 1.3.8.7, 1.3.99.-). Catalysed by acyl-CoA dehydrogenase: MB84_13620, MB84_21360; acyl-CoA dehydrogenase: MB84_18455.
22) trans-Hex-2-enoyl-CoA <=> (S)-Hydroxyhexanoyl-CoA. (S)-Hydroxyhexanoyl-CoA <=> trans-Hex-2-enoyl-CoA + H2O (R04749, EC 4.2.1.17). Catalysed by enoyl-CoA hydratase: MB84_01765.
23) (S)-Hydroxyhexanoyl-CoA <=> 3-Oxohexanoyl-CoA. (S)-Hydroxyhexanoyl-CoA + NAD+ <=> 3-Oxohexanoyl-CoA + NADH + H+ (R04748, EC 1.1.1.35). Catalysed by 3-hydroxyacyl-CoA dehydrogenase: MB84_08845, MB84_18315.
24) 3-Oxohexanoyl-CoA <=> Butanoyl-CoA + Acetyl-CoA. Acetyl-CoA + Butanoyl-CoA <=> CoA + 3-Oxohexanoyl-CoA (R01177, EC 2.3.1.16, 2.3.1.9). Catalysed by acetyl-CoA C-acetyltransferase: MB84_06670, MB84_18470, MB84_18770, MB84_18795, MB84_23450; acetyl-CoA acyltransferase: MB84_08850, MB84_16670.
25) Butanoyl-CoA <=> Crotonoyl-CoA. Butanoyl-CoA + FAD <=> FADH2 + Crotonoyl-CoA (R01175, EC 1.3.8.7, 1.3.99.-). Catalysed by acyl-CoA dehydrogenase: MB84_13620, MB84_21360; acyl-CoA dehydrogenase: MB84_18455.
26) Crotonoyl-CoA <=> (S)-3-Hydroxybutanoyl-CoA. (S)-3-Hydroxybutanoyl-CoA <=> Crotonoyl-CoA + H2O (R03026, EC 4.2.1.17). Catalysed by enoyl-CoA hydratase: MB84_01765.
27) (S)-3-Hydroxybutanoyl-CoA <=> Acetoacetyl-CoA. (S)-3-Hydroxybutanoyl-CoA + NAD+ <=> Acetoacetyl-CoA + NADH + H+ (R01975, EC 1.1.1.35). Catalysed by 3-hydroxyacyl-CoA dehydrogenase: MB84_08845, MB84_18315.
28) Acetoacetyl-CoA <=> Acetyl-CoA. 2 Acetyl-CoA <=> CoA + Acetoacetyl-CoA (R00238, EC 2.3.1.16, 2.3.1.9). Catalysed by acetyl-CoA C-acetyltransferase: MB84_06670, MB84_18470, MB84_18770, MB84_18795, MB84_23450; acetyl-CoA acyltransferase: MB84_08850, MB84_16670.

## Fatty acid biosynthesis, initiation (module M00082, complete in this genome)
1) Acetyl-CoA => Malonyl-CoA. ATP + Acetyl-CoA + HCO3- <=> ADP + Orthophosphate + Malonyl-CoA (R00742, EC 6.4.1.2). Catalysed by acetyl-CoA carboxylase, biotin carboxylase subunit: MB84_01375, MB84_16760; acetyl-CoA carboxylase carboxyl transferase subunit alpha: MB84_13940; acetyl-CoA carboxylase carboxyl transferase subunit beta: MB84_13805; acetyl-CoA carboxylase biotin carboxyl carrier protein: MB84_01370.
2) Malonyl-CoA => Malonyl-[acyl-carrier protein]. Malonyl-CoA + Acyl-carrier protein <=> CoA + Malonyl-[acyl-carrier protein] (R01626, EC 2.3.1.39). Catalysed by [acyl-carrier-protein] S-malonyltransferase: MB84_00145.
3) From the substrate of step 1: Acetyl-CoA => Acetyl-[acyl-carrier protein]. Reaction R01624. No gene is listed for this step.
4) Acetyl-[acyl-carrier protein] + Malonyl-[acyl-carrier protein] => Acetoacetyl-[acp]. Reaction R04355 (MB84_18265, MB84_00130, MB84_18280), as in step 1 of module M00083.
* Alternative to steps 3-4: Acetyl-CoA + Malonyl-[acyl-carrier protein] => Acetoacetyl-[acp]. Acetyl-CoA + Malonyl-[acyl-carrier protein] <=> Acetoacetyl-[acp] + CoA + CO2 (R10707, EC 2.3.1.180). Catalysed by 3-oxoacyl-[acyl-carrier-protein] synthase III: MB84_00150, MB84_03495, MB84_03505.

## Further reactions
* Hexadecanoic acid => Palmitoyl-CoA. ATP + Hexadecanoic acid + CoA <=> AMP + Palmitoyl-CoA + Diphosphate (R01280, EC 6.2.1.3). Catalysed by long-chain-fatty-acid---CoA ligase: MB84_07955, MB84_18475, MB84_20000, MB84_22535, MB84_24290.
* Hexadecanoyl-[acp] => 3-Oxostearoyl-[acp]. Hexadecanoyl-[acp] + Malonyl-[acyl-carrier protein] <=> 3-Oxostearoyl-[acp] + Acyl-carrier protein + CO2 (R07762, EC 2.3.1.179, 2.3.1.41). Catalysed by 3-oxoacyl-[acyl-carrier-protein] synthase I: MB84_18265; 3-oxoacyl-[acyl-carrier-protein] synthase II: MB84_00130, MB84_18280.
* 3-Oxostearoyl-[acp] => (3R)-3-Hydroxyoctadecanoyl-[acyl-carrier protein]. 3-Oxostearoyl-[acp] + NADPH + H+ <=> (3R)-3-Hydroxyoctadecanoyl-[acyl-carrier protein] + NADP+ (R07763, EC 1.1.1.100). Catalysed by 3-oxoacyl-[acyl-carrier protein] reductase: fabG, MB84_07950, MB84_14725, MB84_16725, MB84_18275, MB84_18460, MB84_20515, MB84_22210, MB84_23510, MB84_24110.
* (3R)-3-Hydroxyoctadecanoyl-[acyl-carrier protein] => (2E)-Octadecenoyl-[acp]. (3R)-3-Hydroxyoctadecanoyl-[acyl-carrier protein] <=> (2E)-Octadecenoyl-[acp] + H2O (R07764, EC 2.3.1.-, 4.2.1.-). Catalysed by 3-hydroxyacyl-[acyl-carrier-protein] dehydratase: MB84_15480.
* (2E)-Octadecenoyl-[acp] => Octadecanoyl-[acyl-carrier protein]. (2E)-Octadecenoyl-[acp] + NADH + H+ <=> Octadecanoyl-[acyl-carrier protein] + NAD+ (R07765, EC 1.3.1.9). Catalysed by enoyl-[acyl-carrier protein] reductase II: MB84_08595.
* Links Stearoyl-CoA and Oleoyl-CoA. Stearoyl-CoA + 2 Ferrocytochrome b5 + Oxygen + 2 H+ <=> Oleoyl-CoA + 2 Ferricytochrome b5 + 2 H2O (R02222, EC 1.14.19.1). Catalysed by stearoyl-CoA desaturase (Delta-9 desaturase): MB84_24010.

## Modules complete in this genome
* beta-Oxidation, acyl-CoA synthesis (M00086)
* Fatty acid biosynthesis, initiation (M00082)
* Fatty acid biosynthesis, elongation (M00083)
* beta-Oxidation (M00087)
